Pantothenate and CoA biosynthesis in Phytoplasma australiense
Subsystem of Path2Models BMID000000140963, a genome-scale metabolic model of Phytoplasma australiense. It holds 2 reactions and 1 gene.
The model assigns no subsystems; reactions are grouped by the KEGG pathway of their KEGG reaction, so a group may be only a fragment of its pathway. Arrows are two-way because the pipeline did not curate directions.

reaction | equation | compartment | EC | gene rule | PMID
CoA:apo-[acyl-carrier-protein] pantetheinephosphotransferase | CoA + apo-[acyl-carrier protein] <-> adenosine 3',5'-bisphosphate + holo-[acyl-carrier protein] | intracellular | 2.7.8.-, 2.7.8.7 | MetaCyc_GJ8P_880_MONOMER | -
[Acyl-carrier-protein] 4'-pantetheine-phosphohydrolase | H2O + holo-[acyl-carrier protein] <-> apo-[acyl-carrier protein] + D-pantetheine 4'-phosphate | intracellular | 3.1.4.14 | - | -